AGORA2 Staphylococcus aureus HI049: Folate metabolism
Organism: Staphylococcus aureus HI049
24 reactions and 18 genes.

- chorismate + L-glutamine → 4-amino-4-deoxychorismate + L-glutamate in the cytosol. 4-amino-4-deoxychorismate synthase (EC 2.6.1.85), encoded by 1156994.3.222_21.peg or 1156994.3.223_22.peg.
- 4-amino-4-deoxychorismate → 4-Aminobenzoate + H+ + Pyruvate in the cytosol. 4-aminobenzoate synthase (EC 4.1.3.38), encoded by 1156994.3.224.peg.
- 2-Amino-4-hydroxy-6-hydroxymethyl-7,8-dihydropteridine + 4-Aminobenzoate → Dihydropteroate + H2O in the cytosol. dihydropteroate synthase (EC 2.5.1.15), encoded by SUQ_RS17580.
- ATP + Dihydropteroate + L-glutamate → ADP + 7,8-Dihydrofolate + H+ + phosphate in the cytosol. dihydrofolate synthase (EC 6.3.2.12), encoded by 1156994.3.1155_11_19.peg.
- 7,8-Dihydrofolate + NADP+ ⇌ Folate + NADPH in the cytosol. dihydrofolate reductase (EC 1.5.1.3), encoded by SUQ_RS08475.
- 7,8-Dihydrofolate + H+ + NADPH ⇌ NADP+ + 5,6,7,8-Tetrahydrofolate in the cytosol. Dihydrofolate Reductase (EC 1.5.1.3), encoded by 1156994.3.861_12.peg.
- ATP + L-glutamate + 5,6,7,8-Tetrahydrofolate → ADP + H+ + phosphate + Tetrahydrofolyl-[Glu](2) in the cytosol. TetrahydrofolateL-glutamate gamma-ligase (ADP-forming) (EC 6.3.2.17), encoded by 1156994.3.1155_11_19.peg.
- ATP + Formate + 5,6,7,8-Tetrahydrofolate → 10-Formyltetrahydrofolate + ADP + phosphate in the cytosol. Formate-Tetrahydrofolate Ligase (EC 6.3.2.17), encoded by SUQ_RS10225.
- 10-Formyltetrahydrofolate + ATP + 4 L-glutamate → 10-formyltetrahydrofolate-[Glu](5) + ADP + 3 H2O + H+ + phosphate in the cytosol. Folylpolyglutamate Synthetase (10Fthf) (EC 6.3.2.17), encoded by SUQ_RS09880 and SUQ_RS09880.
- H2O + 5,10-Methenyltetrahydrofolate ⇌ 10-Formyltetrahydrofolate + H+ in the cytosol. Methenyltetrahydrofolate Cyclohydrolase (EC 3.5.4.9), encoded by SUQ_RS10225 or (SUQ_RS06645 and SUQ_RS06645).
- 2-Amino-4-hydroxy-6-hydroxymethyl-7,8-dihydropteridine diphosphate + 4-Aminobenzoate → Dihydropteroate + Diphosphate in the cytosol. dihydropteroate synthase (EC 2.5.1.15), encoded by 1156994.3.2698.peg.
- 7,8-dihydroneopterin 3-triphosphate(4-) + 3 H2O → Dihydroneopterin + 2 H+ + 3 phosphate in the cytosol. alkaline phosphatase (Dihydroneopterin) (EC 3.1.3.1), encoded by SUQ_RS14745.
- Dihydroneopterin → 2-Amino-4-hydroxy-6-hydroxymethyl-7,8-dihydropteridine + glycolaldehyde in the cytosol. dihydroneopterin aldolase (EC 4.1.2.25), encoded by 1156994.3.2699_7.peg.
- 2-Amino-4-hydroxy-6-hydroxymethyl-7,8-dihydropteridine + ATP → 2-Amino-4-hydroxy-6-hydroxymethyl-7,8-dihydropteridine diphosphate + AMP + H+ in the cytosol. 2-amino-4-hydroxy-6-hydroxymethyldihydropteridine diphosphokinase (EC 2.7.6.3), encoded by 1156994.3.2700.peg.
- meso-2,6-Diaminoheptanedioate + H2O + NADP+ ⇌ H+ + L-2-Amino-6-oxopimelate + NADPH + Ammonium in the cytosol. Meso-diaminopimelate D-dehydrogenase (EC 1.4.1.16), encoded by 1156994.3.833.peg.
- 7,8-dihydroneopterin 3-triphosphate(4-) + H2O → Dihydroneopterin monophosphate + H+ + Diphosphate in the cytosol. Dihydroneopterin triphosphate pyrophosphatase (EC 3.6.1.-), no gene assigned.
- Dihydroneopterin monophosphate + H2O → Dihydroneopterin + phosphate in the cytosol. Dihydroneopterin monophosphate dephosphorylase (EC 3.6.1.-), no gene assigned.
- 5-formyltetrahydrofolate(2-) + ATP → ADP + 5,10-Methenyltetrahydrofolate + phosphate in the cytosol. 5-Formethyltetrahydrofolate Cyclo-Ligase (EC 6.3.3.2), encoded by SUQ_RS09375.
- 5,10-Methylenetetrahydrofolate + NADP+ ⇌ 5,10-Methenyltetrahydrofolate + NADPH in the cytosol. Methylenetetrahydrofolate Dehydrogenase (NADP) (EC 1.5.1.5), encoded by SUQ_RS06645 and SUQ_RS06645.
- 5-Methyltetrahydrofolate + NADP+ ⇌ 2 H+ + 5,10-Methylenetetrahydrofolate + NADPH in the cytosol. methylenetetrahydrofolate reductase NADPH2 (EC 1.5.1.20), encoded by SUQ_RS16920.
- GTP + H2O → Formamidopyrimidine nucleoside triphosphate in the cytosol. GTP 7, 8-8, 9-Dihydrolase (EC 3.5.4.16), encoded by SUQ_RS04465.
- Formamidopyrimidine nucleoside triphosphate + H2O → 2,5-Diaminopyrimidine nucleoside triphosphate + Formate + H+ in the cytosol. Formamidopyrimidine Nucleoside Triphosphate 7, 8-8, 9-Dihydrolase (EC 3.5.4.16), encoded by SUQ_RS04465.
- 2,5-Diaminopyrimidine nucleoside triphosphate → 2,5-Diamino-6-(5-triphosphoryl-3,4-trihydroxy-2-oxopentyl)- amino-4-oxopyrimidine in the cytosol. GTP 7, 8-8, 9-Dihydrolase (EC 3.5.4.16), encoded by SUQ_RS04465.
- 7,8-dihydroneopterin 3-triphosphate(4-) + H2O → 2,5-Diamino-6-(5-triphosphoryl-3,4-trihydroxy-2-oxopentyl)- amino-4-oxopyrimidine in the cytosol. 2-Amino-4-Hydroxy-6- (Erythro-1, 2, 3-Trihydroxypropyl) Dihydropteridine Triphosphate 7, 8-8, 9-Dihydrolase (EC 3.5.4.16), encoded by SUQ_RS04465.

Genes: 1156994.3.224.peg, 1156994.3.222_21.peg, 1156994.3.223_22.peg, SUQ_RS14745, 1156994.3.833.peg, SUQ_RS08475, 1156994.3.861_12.peg, 1156994.3.1155_11_19.peg, 1156994.3.2699_7.peg, SUQ_RS17580, 1156994.3.2698.peg, SUQ_RS09880, SUQ_RS09375, SUQ_RS10225, 1156994.3.2700.peg, SUQ_RS16920, SUQ_RS06645, SUQ_RS04465